One subsystem of iOpol_ita (iAMB-RWTH-Aachen/Opol-GSMM), a genome-scale metabolic model of an organism or community that the file does not name: 13 reactions and 9 genes.
The model file names no subsystems; reactions are grouped by the subsystem or pathway that their identifiers have in BiGG, VMH, KEGG or MetaCyc, so a group may be only a fragment of its pathway.

reaction | equation | compartment | EC | gene rule | PMID
L-aminoadipate-semialdehyde dehydrogenase (NADH) | ATP + H+ + NADH + L-2-Aminoadipate → Diphosphate + AMP + NAD+ + L-2-Aminoadipate 6-semialdehyde | cytosol | 1.2.1.31 | OGAPODRAFT_15468 | -
saccharopine dehydrogenase (NADP, L-glutamate forming) | H+ + NADPH + L-Glutamate + L-2-Aminoadipate 6-semialdehyde ⇌ H2O + NADP + L-Saccharopine | cytosol | 1.5.1.10 | OGAPODRAFT_77849 | -
saccharopine dehydrogenase (NAD, L-lysine forming) | H2O + NAD+ + L-Saccharopine ⇌ H+ + NADH + 2-Oxoglutarate + L-Lysine | cytosol | 1.5.1.7 | OGAPODRAFT_103592 | -
L-aminoadipate-semialdehyde dehydrogenase (NADPH) | ATP + H+ + NADPH + L-2-Aminoadipate → Diphosphate + AMP + NADP + L-2-Aminoadipate 6-semialdehyde | cytosol | 1.2.1.31 | OGAPODRAFT_15468 | -
L-allo-threonine dehydrogenase | NADP + L-Allo-threonine ⇌ H+ + NADPH + L-2-Amino-3-oxobutanoate | cytosol | 1.1.1.381 | OGAPODRAFT_16782 | -
L-2-amino-3-oxobutanoate decarboxylation (spontaneous) | H+ + L-2-Amino-3-oxobutanoate → CO2 + Aminoacetone | cytosol | 1.1.1.381 | - | -
L-threonine deaminase, mitochondrial | L-Threonine → 2-Oxobutanoate + Ammonium | mitochondrion | 4.3.1.19 | OGAPODRAFT_15860 | -
homoserine kinase | ATP + L-Homoserine → ADP + H+ + O-Phospho-L-homoserine | cytosol | 2.7.1.39 | OGAPODRAFT_74411 | -
threonine synthase | H2O + O-Phospho-L-homoserine → Phosphate + L-Threonine | cytosol | 4.2.3.1 | OGAPODRAFT_15166 | -
2-methylcitrate dehydratase, mitochondrial | Homocitrate ⇌ H2O + But-1-ene-1,2,4-tricarboxylate | mitochondrion | 4.2.1.36 | OGAPODRAFT_91171 | -
homoacontinate hydratase, mitochondrial | H2O + But-1-ene-1,2,4-tricarboxylate ⇌ Homoisocitrate | mitochondrion | 4.2.1.36 | OGAPODRAFT_91171 | -
homoisocitrate dehydrogenase | NAD+ + Homoisocitrate ⇌ H+ + NADH + Oxaloglutarate | mitochondrion | 1.1.1.155 | OGAPODRAFT_95351 | -
non-enzymatic reaction | H+ + Oxaloglutarate ⇌ CO2 + 2-Oxoadipate | mitochondrion | 1.1.1.286, 1.1.1.87 | - | -

Subsystem: Threonine and Lysine Metabolism